Pathway: Biosynthesis of amino acids - Ahniella affigens
KEGG pathway xba01230
Organism: Ahniella affigens (Prokaryotes > Bacteria > other Gammaproteobacteria > Ahniella)
Projected from a reference pathway through KEGG orthologs, so not all of it need apply to this organism.
Class: Pathway map

Histidine biosynthesis, PRPP => histidine (module M00026, complete in this genome):
1. 5-Phospho-alpha-D-ribose 1-diphosphate => 1-(5-Phospho-D-ribosyl)-ATP. 1-(5-Phospho-D-ribosyl)-ATP + Diphosphate <=> ATP + 5-Phospho-alpha-D-ribose 1-diphosphate (R01071, EC 2.4.2.17). Catalysed by ATP phosphoribosyltransferase: C7S18_06735.
2. 1-(5-Phospho-D-ribosyl)-ATP => Phosphoribosyl-AMP. 1-(5-Phospho-D-ribosyl)-ATP + H2O <=> Phosphoribosyl-AMP + Diphosphate (R04035, EC 3.6.1.31). Catalysed by phosphoribosyl-AMP cyclohydrolase / phosphoribosyl-ATP pyrophosphohydrolase: C7S18_06770.
3. Phosphoribosyl-AMP => 5-(5-Phospho-D-ribosylaminoformimino)-1-(5-phosphoribosyl)-imidazole-4-carboxamide. Phosphoribosyl-AMP + H2O <=> 5-(5-Phospho-D-ribosylaminoformimino)-1-(5-phosphoribosyl)-imidazole-4-carboxamide (R04037, EC 3.5.4.19). Catalysed by phosphoribosyl-AMP cyclohydrolase / phosphoribosyl-ATP pyrophosphohydrolase: C7S18_06770.
4. 5-(5-Phospho-D-ribosylaminoformimino)-1-(5-phosphoribosyl)-imidazole-4-carboxamide <=> N-(5'-Phospho-D-1'-ribulosylformimino)-5-amino-1-(5''-phospho-D-ribosyl)-4-imidazolecarboxamide (R04640, EC 5.3.1.16). Catalysed by phosphoribosylformimino-5-aminoimidazole carboxamide ribotide isomerase: hisA (C7S18_06760).
5. N-(5'-Phospho-D-1'-ribulosylformimino)-5-amino-1-(5''-phospho-D-ribosyl)-4-imidazolecarboxamide => D-erythro-1-(Imidazol-4-yl)glycerol 3-phosphate. N-(5'-Phospho-D-1'-ribulosylformimino)-5-amino-1-(5''-phospho-D-ribosyl)-4-imidazolecarboxamide + L-Glutamine <=> D-erythro-1-(Imidazol-4-yl)glycerol 3-phosphate + 1-(5'-Phosphoribosyl)-5-amino-4-imidazolecarboxamide + L-Glutamate (R04558, EC 4.3.2.10). Catalysed by imidazole glycerol-phosphate synthase subunit HisF: C7S18_06765; imidazole glycerol-phosphate synthase subunit HisH: hisH (C7S18_06755).
6. D-erythro-1-(Imidazol-4-yl)glycerol 3-phosphate => 3-(Imidazol-4-yl)-2-oxopropyl phosphate. D-erythro-1-(Imidazol-4-yl)glycerol 3-phosphate <=> 3-(Imidazol-4-yl)-2-oxopropyl phosphate + H2O (R03457, EC 4.2.1.19). Catalysed by imidazoleglycerol-phosphate dehydratase / histidinol-phosphatase: C7S18_06750.
7. 3-(Imidazol-4-yl)-2-oxopropyl phosphate => L-Histidinol phosphate. L-Histidinol phosphate + 2-Oxoglutarate <=> 3-(Imidazol-4-yl)-2-oxopropyl phosphate + L-Glutamate (R03243, EC 2.6.1.9). Catalysed by histidinol-phosphate aminotransferase: hisC (C7S18_06745), C7S18_12585.
8. L-Histidinol phosphate => L-Histidinol. L-Histidinol phosphate + H2O <=> L-Histidinol + Orthophosphate (R03013, EC 3.1.3.15). Catalysed by imidazoleglycerol-phosphate dehydratase / histidinol-phosphatase: C7S18_06750; histidinol-phosphatase: C7S18_05310.
9. L-Histidinol => L-Histidinal. L-Histidinol + NAD+ <=> L-Histidinal + NADH + H+ (R03012, EC 1.1.1.23). Catalysed by histidinol dehydrogenase: hisD (C7S18_06740).
10. L-Histidinal => L-Histidine. L-Histidinal + H2O + NAD+ <=> L-Histidine + NADH + H+ (R01163, EC 1.1.1.23). Catalysed by histidinol dehydrogenase: hisD.

Shikimate pathway, phosphoenolpyruvate + erythrose-4P => chorismate (module M00022, complete in this genome):
1. Phosphoenolpyruvate + D-Erythrose 4-phosphate => 2-Dehydro-3-deoxy-D-arabino-heptonate 7-phosphate. Phosphoenolpyruvate + D-Erythrose 4-phosphate + H2O <=> 2-Dehydro-3-deoxy-D-arabino-heptonate 7-phosphate + Orthophosphate (R01826, EC 2.5.1.54). Catalysed by 3-deoxy-7-phosphoheptulonate synthase: C7S18_16000.
2. 2-Dehydro-3-deoxy-D-arabino-heptonate 7-phosphate => 3-Dehydroquinate. 2-Dehydro-3-deoxy-D-arabino-heptonate 7-phosphate <=> 3-Dehydroquinate + Orthophosphate (R03083, EC 4.2.3.4). Catalysed by 3-dehydroquinate synthase: C7S18_09880.
3. 3-Dehydroquinate => 3-Dehydroshikimate. 3-Dehydroquinate <=> 3-Dehydroshikimate + H2O (R03084, EC 4.2.1.10). Catalysed by 3-dehydroquinate dehydratase II: aroQ (C7S18_15300).
4. 3-Dehydroshikimate => Shikimate. Shikimate + NADP+ <=> 3-Dehydroshikimate + NADPH + H+ (R02413, EC 1.1.1.25). Catalysed by shikimate dehydrogenase: C7S18_22260.
5. Shikimate => Shikimate 3-phosphate. ATP + Shikimate <=> ADP + Shikimate 3-phosphate (R02412, EC 2.7.1.71). Catalysed by shikimate kinase: aroK (C7S18_09875).
6. Shikimate 3-phosphate => 5-O-(1-Carboxyvinyl)-3-phosphoshikimate. Phosphoenolpyruvate + Shikimate 3-phosphate <=> Orthophosphate + 5-O-(1-Carboxyvinyl)-3-phosphoshikimate (R03460, EC 2.5.1.19). Catalysed by 3-phosphoshikimate 1-carboxyvinyltransferase: aroA (C7S18_12580).
7. 5-O-(1-Carboxyvinyl)-3-phosphoshikimate => Chorismate. 5-O-(1-Carboxyvinyl)-3-phosphoshikimate <=> Chorismate + Orthophosphate (R01714, EC 4.2.3.5). Catalysed by chorismate synthase: C7S18_14895.

Tryptophan biosynthesis, chorismate => tryptophan (module M00023, complete in this genome):
1. Chorismate => Anthranilate. Chorismate + Ammonia <=> Anthranilate + Pyruvate + H2O (R00985, EC 4.1.3.27). Catalysed by anthranilate synthase component I: C7S18_07780; anthranilate synthase component II: C7S18_06695. Alternatively: Chorismate + L-Glutamine <=> Anthranilate + Pyruvate + L-Glutamate (R00986, EC 4.1.3.27). Catalysed by anthranilate synthase component I: C7S18_07780; anthranilate synthase component II: C7S18_06695.
2. Anthranilate => N-(5-Phospho-D-ribosyl)anthranilate. N-(5-Phospho-D-ribosyl)anthranilate + Diphosphate <=> Anthranilate + 5-Phospho-alpha-D-ribose 1-diphosphate (R01073, EC 2.4.2.18). Catalysed by anthranilate phosphoribosyltransferase: trpD (C7S18_06700).
3. N-(5-Phospho-D-ribosyl)anthranilate <=> 1-(2-Carboxyphenylamino)-1-deoxy-D-ribulose 5-phosphate (R03509, EC 5.3.1.24). Catalysed by phosphoribosylanthranilate isomerase: C7S18_14915.
4. 1-(2-Carboxyphenylamino)-1-deoxy-D-ribulose 5-phosphate => Indoleglycerol phosphate. 1-(2-Carboxyphenylamino)-1-deoxy-D-ribulose 5-phosphate <=> Indoleglycerol phosphate + CO2 + H2O (R03508, EC 4.1.1.48). Catalysed by indole-3-glycerol phosphate synthase: C7S18_06705.
5. Indoleglycerol phosphate => L-Tryptophan. L-Serine + Indoleglycerol phosphate <=> L-Tryptophan + D-Glyceraldehyde 3-phosphate + H2O (R02722, EC 4.2.1.20). Catalysed by tryptophan synthase alpha chain: C7S18_06825; tryptophan synthase beta chain: trpB (C7S18_06830).

Glycolysis, core module involving three-carbon compounds (module M00002, complete in this genome):
1. Glycerone phosphate <=> D-Glyceraldehyde 3-phosphate. D-Glyceraldehyde 3-phosphate <=> Glycerone phosphate (R01015, EC 5.3.1.1). Catalysed by triosephosphate isomerase (TIM): C7S18_09010.
2. D-Glyceraldehyde 3-phosphate <=> 3-Phospho-D-glyceroyl phosphate. D-Glyceraldehyde 3-phosphate + Orthophosphate + NAD+ <=> 3-Phospho-D-glyceroyl phosphate + NADH + H+ (R01061, EC 1.2.1.12). Catalysed by glyceraldehyde 3-phosphate dehydrogenase (phosphorylating): gap (C7S18_10705).
3. 3-Phospho-D-glyceroyl phosphate <=> 3-Phospho-D-glycerate. ATP + 3-Phospho-D-glycerate <=> ADP + 3-Phospho-D-glyceroyl phosphate (R01512, EC 2.7.2.3). Catalysed by phosphoglycerate kinase: pgk (C7S18_17440).
4. 3-Phospho-D-glycerate <=> 2-Phospho-D-glycerate. 2-Phospho-D-glycerate <=> 3-Phospho-D-glycerate (R01518, EC 5.4.2.12). Catalysed by 2,3-bisphosphoglycerate-independent phosphoglycerate mutase: C7S18_22045.
5. 2-Phospho-D-glycerate <=> Phosphoenolpyruvate. 2-Phospho-D-glycerate <=> Phosphoenolpyruvate + H2O (R00658, EC 4.2.1.11). Catalysed by enolase 1/2/3: C7S18_18450.
6. Phosphoenolpyruvate => Pyruvate. ATP + Pyruvate <=> ADP + Phosphoenolpyruvate (R00200, EC 2.7.1.40). Catalysed by pyruvate kinase: pyk (C7S18_17445).

Threonine biosynthesis, aspartate => homoserine => threonine (module M00018, complete in this genome):
1. L-Aspartate => 4-Phospho-L-aspartate. ATP + L-Aspartate <=> ADP + 4-Phospho-L-aspartate (R00480, EC 2.7.2.4). Catalysed by bifunctional aspartokinase / homoserine dehydrogenase 1: C7S18_05110; bifunctional diaminopimelate decarboxylase / aspartate kinase: lysA (C7S18_07680).
2. 4-Phospho-L-aspartate => L-Aspartate 4-semialdehyde. L-Aspartate 4-semialdehyde + Orthophosphate + NADP+ <=> 4-Phospho-L-aspartate + NADPH + H+ (R02291, EC 1.2.1.11). Catalysed by aspartate-semialdehyde dehydrogenase: C7S18_14900.
3. L-Aspartate 4-semialdehyde => L-Homoserine. L-Homoserine + NAD+ <=> L-Aspartate 4-semialdehyde + NADH + H+ (R01773, EC 1.1.1.3). Catalysed by bifunctional aspartokinase / homoserine dehydrogenase 1: C7S18_05110. Alternatively: L-Homoserine + NADP+ <=> L-Aspartate 4-semialdehyde + NADPH + H+ (R01775, EC 1.1.1.3). Catalysed by bifunctional aspartokinase / homoserine dehydrogenase 1: C7S18_05110.
4. L-Homoserine => O-Phospho-L-homoserine. ATP + L-Homoserine <=> ADP + O-Phospho-L-homoserine (R01771, EC 2.7.1.39). Catalysed by homoserine kinase: C7S18_05105.
5. O-Phospho-L-homoserine => L-Threonine. O-Phospho-L-homoserine + H2O <=> L-Threonine + Orthophosphate (R01466, EC 4.2.3.1). Catalysed by threonine synthase: C7S18_05100, C7S18_09710.

Citrate cycle, first carbon oxidation, oxaloacetate => 2-oxoglutarate (module M00010, complete in this genome):
1. Oxaloacetate + Acetyl-CoA => Citrate. Citrate + CoA <=> Acetyl-CoA + H2O + Oxaloacetate (R00351, EC 2.3.3.1, 2.3.3.5). Catalysed by citrate synthase: gltA (C7S18_03195); 2-methylcitrate synthase: C7S18_08920.
2. Citrate => Isocitrate. Citrate <=> cis-Aconitate + H2O (R01325, EC 4.2.1.3). Catalysed by aconitate hydratase: acnA (C7S18_04100). Then: Isocitrate <=> cis-Aconitate + H2O (R01900, EC 4.2.1.3). Catalysed by aconitate hydratase: acnA. Alternatively: Citrate <=> Isocitrate (R01324, EC 4.2.1.3). Catalysed by aconitate hydratase: acnA.
3. Isocitrate => 2-Oxoglutarate. Isocitrate + NADP+ <=> Oxalosuccinate + NADPH + H+ (R01899, EC 1.1.1.42). Catalysed by isocitrate dehydrogenase: C7S18_03885. Then: Oxalosuccinate <=> 2-Oxoglutarate + CO2 (R00268, EC 1.1.1.42). Catalysed by isocitrate dehydrogenase: C7S18_03885. Alternatively: Isocitrate + NADP+ <=> 2-Oxoglutarate + CO2 + NADPH + H+ (R00267, EC 1.1.1.42). Catalysed by isocitrate dehydrogenase: C7S18_03885. Alternatively: Isocitrate + NAD+ <=> 2-Oxoglutarate + CO2 + NADH + H+ (R00709, EC 1.1.1.41). Catalysed by isocitrate dehydrogenase (NAD+): C7S18_11485.

Proline biosynthesis, glutamate => proline (module M00015, complete in this genome):
1. L-Glutamate => L-Glutamyl 5-phosphate. ATP + L-Glutamate <=> ADP + L-Glutamyl 5-phosphate (R00239, EC 2.7.2.11). Catalysed by glutamate 5-kinase: proB (C7S18_15390).
2. L-Glutamyl 5-phosphate => L-Glutamate 5-semialdehyde. L-Glutamate 5-semialdehyde + Orthophosphate + NADP+ <=> L-Glutamyl 5-phosphate + NADPH + H+ (R03313, EC 1.2.1.41). Catalysed by glutamate-5-semialdehyde dehydrogenase: C7S18_15385.
3. L-Glutamate 5-semialdehyde => (S)-1-Pyrroline-5-carboxylate. L-Glutamate 5-semialdehyde <=> (S)-1-Pyrroline-5-carboxylate + H2O (R03314). Non-enzymatic.
4. (S)-1-Pyrroline-5-carboxylate => L-Proline. L-Proline + NADP+ <=> (S)-1-Pyrroline-5-carboxylate + NADPH + H+ (R01251, EC 1.5.1.2). Catalysed by pyrroline-5-carboxylate reductase: C7S18_03850.

Cysteine biosynthesis, homocysteine + serine => cysteine (module M00338, complete in this genome):
1. L-Serine + L-Homocysteine => L-Cystathionine. L-Serine + L-Homocysteine <=> L-Cystathionine + H2O (R01290, EC 4.2.1.22). Catalysed by cystathionine beta-synthase: C7S18_12965.
2. L-Cystathionine => L-Cysteine. L-Cystathionine + H2O <=> L-Cysteine + Ammonia + 2-Oxobutanoate (R01001, EC 4.4.1.1). Catalysed by cystathionine gamma-lyase: C7S18_20705.

Valine/isoleucine biosynthesis, pyruvate => valine / 2-oxobutanoate => isoleucine (module M00019, partly present):
1. Pyruvate => (S)-2-Acetolactate. (S)-2-Acetolactate + CO2 <=> 2 Pyruvate (R00226, EC 2.2.1.6). Catalysed by acetolactate synthase I/II/III large subunit: C7S18_06980, C7S18_11465, C7S18_12660.
2. (S)-2-Acetolactate <=> 3-Hydroxy-3-methyl-2-oxobutanoic acid (R05071, EC 1.1.1.86). Catalysed by ketol-acid reductoisomerase: C7S18_12655.
3. 3-Hydroxy-3-methyl-2-oxobutanoic acid => (R)-2,3-Dihydroxy-3-methylbutanoate. (R)-2,3-Dihydroxy-3-methylbutanoate + NADP+ <=> 3-Hydroxy-3-methyl-2-oxobutanoic acid + NADPH + H+ (R04440, EC 1.1.1.86). Catalysed by ketol-acid reductoisomerase: C7S18_12655.
Alternative to steps 2-3: (S)-2-Acetolactate => (R)-2,3-Dihydroxy-3-methylbutanoate. (R)-2,3-Dihydroxy-3-methylbutanoate + NADP+ <=> (S)-2-Acetolactate + NADPH + H+ (R04439, EC 1.1.1.86). Catalysed by ketol-acid reductoisomerase: C7S18_12655.
4. (R)-2,3-Dihydroxy-3-methylbutanoate => 3-Methyl-2-oxobutanoic acid. (R)-2,3-Dihydroxy-3-methylbutanoate <=> 3-Methyl-2-oxobutanoic acid + H2O (R04441, EC 4.2.1.9). Catalysed by dihydroxy-acid dehydratase: C7S18_12650.
5. 3-Methyl-2-oxobutanoic acid <=> L-Valine. L-Valine + 2-Oxoglutarate <=> 3-Methyl-2-oxobutanoic acid + L-Glutamate (R01214, EC 2.6.1.42). Catalysed by branched-chain amino acid aminotransferase: C7S18_01805, C7S18_12670.
6. New starting compound: 2-Oxobutanoate => (S)-2-Aceto-2-hydroxybutanoate. Pyruvate + 2-Oxobutanoate <=> (S)-2-Aceto-2-hydroxybutanoate + CO2 (R08648, EC 2.2.1.6). Catalysed by acetolactate synthase I/II/III large subunit: C7S18_06980, C7S18_11465, C7S18_12660.
7. (S)-2-Aceto-2-hydroxybutanoate <=> (R)-3-Hydroxy-3-methyl-2-oxopentanoate (R05069, EC 1.1.1.86). Catalysed by ketol-acid reductoisomerase: C7S18_12655.
8. (R)-3-Hydroxy-3-methyl-2-oxopentanoate => (R)-2,3-Dihydroxy-3-methylpentanoate. (R)-2,3-Dihydroxy-3-methylpentanoate + NADP+ <=> (R)-3-Hydroxy-3-methyl-2-oxopentanoate + NADPH + H+ (R05068, EC 1.1.1.86). Catalysed by ketol-acid reductoisomerase: C7S18_12655.
9. (R)-2,3-Dihydroxy-3-methylpentanoate => (S)-3-Methyl-2-oxopentanoic acid. (R)-2,3-Dihydroxy-3-methylpentanoate <=> (S)-3-Methyl-2-oxopentanoic acid + H2O (R05070, EC 4.2.1.9). Catalysed by dihydroxy-acid dehydratase: C7S18_12650.
10. (S)-3-Methyl-2-oxopentanoic acid <=> L-Isoleucine. L-Isoleucine + 2-Oxoglutarate <=> (S)-3-Methyl-2-oxopentanoic acid + L-Glutamate (R02199, EC 2.6.1.42). Catalysed by branched-chain amino acid aminotransferase: C7S18_01805, C7S18_12670.

Lysine biosynthesis, succinyl-DAP pathway, aspartate => lysine (module M00016, partly present):
1. L-Aspartate => 4-Phospho-L-aspartate. Reaction R00480 (C7S18_05110, lysA), as in step 1 of module M00018.
2. 4-Phospho-L-aspartate => L-Aspartate 4-semialdehyde. Reaction R02291 (C7S18_14900), as in step 2 of module M00018.
3. L-Aspartate 4-semialdehyde => (2S,4S)-4-Hydroxy-2,3,4,5-tetrahydrodipicolinate. L-Aspartate 4-semialdehyde + Pyruvate <=> (2S,4S)-4-Hydroxy-2,3,4,5-tetrahydrodipicolinate + H2O (R10147, EC 4.3.3.7). Catalysed by 4-hydroxy-tetrahydrodipicolinate synthase: C7S18_06485.
4. (2S,4S)-4-Hydroxy-2,3,4,5-tetrahydrodipicolinate => 2,3,4,5-Tetrahydrodipicolinate. 2,3,4,5-Tetrahydrodipicolinate + NAD+ + H2O <=> (2S,4S)-4-Hydroxy-2,3,4,5-tetrahydrodipicolinate + NADH + H+ (R04198, EC 1.17.1.8). Catalysed by 4-hydroxy-tetrahydrodipicolinate reductase: C7S18_10015. Alternatively: 2,3,4,5-Tetrahydrodipicolinate + NADP+ + H2O <=> (2S,4S)-4-Hydroxy-2,3,4,5-tetrahydrodipicolinate + NADPH + H+ (R04199, EC 1.17.1.8). Catalysed by 4-hydroxy-tetrahydrodipicolinate reductase: C7S18_10015.
5. 2,3,4,5-Tetrahydrodipicolinate => N-Succinyl-2-L-amino-6-oxoheptanedioate. Succinyl-CoA + 2,3,4,5-Tetrahydrodipicolinate + H2O <=> CoA + N-Succinyl-2-L-amino-6-oxoheptanedioate (R04365, EC 2.3.1.117). Catalysed by 2,3,4,5-tetrahydropyridine-2,6-dicarboxylate N-succinyltransferase: dapD (C7S18_10040).
6. N-Succinyl-2-L-amino-6-oxoheptanedioate => N-Succinyl-LL-2,6-diaminoheptanedioate. Reaction R04475. No gene is listed for this step.
7. N-Succinyl-LL-2,6-diaminoheptanedioate => LL-2,6-Diaminoheptanedioate. N-Succinyl-LL-2,6-diaminoheptanedioate + H2O <=> Succinate + LL-2,6-Diaminoheptanedioate (R02734, EC 3.5.1.18). Catalysed by succinyl-diaminopimelate desuccinylase: C7S18_10030.
8. LL-2,6-Diaminoheptanedioate <=> meso-2,6-Diaminoheptanedioate (R02735, EC 5.1.1.7). Catalysed by diaminopimelate epimerase: C7S18_21865.
9. meso-2,6-Diaminoheptanedioate => L-Lysine. meso-2,6-Diaminoheptanedioate <=> L-Lysine + CO2 (R00451, EC 4.1.1.20). Catalysed by bifunctional diaminopimelate decarboxylase / aspartate kinase: lysA.

Methionine biosynthesis, aspartate => homoserine => methionine (module M00017, partly present):
1. L-Aspartate => 4-Phospho-L-aspartate. Reaction R00480 (C7S18_05110, lysA), as in step 1 of module M00018.
2. 4-Phospho-L-aspartate => L-Aspartate 4-semialdehyde. Reaction R02291 (C7S18_14900), as in step 2 of module M00018.
3. L-Aspartate 4-semialdehyde => L-Homoserine. Reaction R01773 (C7S18_05110), as in step 3 of module M00018. Alternatively: Reaction R01775 (C7S18_05110), as in step 3 of module M00018.
4. L-Homoserine => O-Succinyl-L-homoserine. Succinyl-CoA + L-Homoserine <=> CoA + O-Succinyl-L-homoserine (R01777, EC 2.3.1.46). Catalysed by homoserine O-acetyltransferase/O-succinyltransferase: C7S18_11565, C7S18_21615.
5. O-Succinyl-L-homoserine => L-Cystathionine. O-Succinyl-L-homoserine + L-Cysteine <=> L-Cystathionine + Succinate (R03260, EC 2.5.1.48). Catalysed by cystathionine gamma-synthase: C7S18_18790, metB (C7S18_21620).
6. From the product of step 3: L-Homoserine => O-Phospho-L-homoserine. Reaction R01771 (C7S18_05105), as in step 4 of module M00018.
7. O-Phospho-L-homoserine => L-Cystathionine. Reaction R13363. No gene is listed for this step.
8. L-Cystathionine => L-Homocysteine. Reaction R01286. No gene is listed for this step.
9. L-Homocysteine => L-Methionine. 5-Methyltetrahydrofolate + L-Homocysteine <=> Tetrahydrofolate + L-Methionine (R00946, EC 2.1.1.13). Catalysed by 5-methyltetrahydrofolate--homocysteine methyltransferase: C7S18_06630.

Arginine biosynthesis, glutamate => acetylcitrulline => arginine (module M00845, partly present):
1. L-Glutamate => N-Acetyl-L-glutamate. Acetyl-CoA + L-Glutamate <=> CoA + N-Acetyl-L-glutamate (R00259, EC 2.3.1.1). Catalysed by bifunctional N-acetylglutamate synthase/kinase: C7S18_05970.
2. N-Acetyl-L-glutamate => N-Acetyl-L-glutamate 5-phosphate. ATP + N-Acetyl-L-glutamate <=> ADP + N-Acetyl-L-glutamate 5-phosphate (R02649, EC 2.7.2.8). Catalysed by bifunctional N-acetylglutamate synthase/kinase: C7S18_05970.
3. N-Acetyl-L-glutamate 5-phosphate => N-Acetyl-L-glutamate 5-semialdehyde. N-Acetyl-L-glutamate 5-semialdehyde + Orthophosphate + NADP+ <=> N-Acetyl-L-glutamate 5-phosphate + NADPH + H+ (R03443, EC 1.2.1.38). Catalysed by N-acetyl-gamma-glutamyl-phosphate reductase: C7S18_05975.
4. N-Acetyl-L-glutamate 5-semialdehyde => N-Acetylornithine. Reaction R02283. No gene is listed for this step.
5. N-Acetylornithine + Carbamoyl phosphate => N-Acetyl-L-citrulline. Carbamoyl phosphate + N-Acetylornithine <=> Orthophosphate + N-Acetyl-L-citrulline (R07245, EC 2.1.3.9). Catalysed by N-acetylornithine carbamoyltransferase: C7S18_05955.
6. N-Acetyl-L-citrulline => L-Citrulline. N-Acetyl-L-citrulline + H2O <=> Acetate + L-Citrulline (R09107, EC 3.5.1.16). Catalysed by acetylornithine deacetylase: C7S18_05965.
7. L-Citrulline + L-Aspartate => N-(L-Arginino)succinate. ATP + L-Citrulline + L-Aspartate <=> AMP + Diphosphate + N-(L-Arginino)succinate (R01954, EC 6.3.4.5). Catalysed by argininosuccinate synthase: C7S18_05960.
8. N-(L-Arginino)succinate => L-Arginine + Fumarate. N-(L-Arginino)succinate <=> Fumarate + L-Arginine (R01086, EC 4.3.2.1). Catalysed by argininosuccinate lyase: argH (C7S18_05980).

Pentose phosphate pathway, non-oxidative phase, fructose-6P => ribose-5P (module M00007, partly present):
1. D-Fructose 6-phosphate + D-Glyceraldehyde 3-phosphate <=> D-Erythrose 4-phosphate + D-Xylulose 5-phosphate (R01067, EC 2.2.1.1). Catalysed by transketolase: tkt (C7S18_01525), C7S18_04410.
2. D-Erythrose 4-phosphate + D-Fructose 6-phosphate <=> Sedoheptulose 7-phosphate + D-Glyceraldehyde 3-phosphate. Reaction R08575. No gene is listed for this step.
3. Sedoheptulose 7-phosphate + D-Glyceraldehyde 3-phosphate <=> D-Ribose 5-phosphate + D-Xylulose 5-phosphate (R01641, EC 2.2.1.1). Catalysed by transketolase: tkt, C7S18_04410.
4. D-Xylulose 5-phosphate <=> D-Ribulose 5-phosphate. D-Ribulose 5-phosphate <=> D-Xylulose 5-phosphate (R01529, EC 5.1.3.1). Catalysed by ribulose-phosphate 3-epimerase: C7S18_15235.
5. D-Ribulose 5-phosphate <=> D-Ribose 5-phosphate. D-Ribose 5-phosphate <=> D-Ribulose 5-phosphate (R01056, EC 5.3.1.6). Catalysed by ribose 5-phosphate isomerase A: C7S18_13815.

Phenylalanine biosynthesis, chorismate => phenylpyruvate => phenylalanine (module M00024, partly present):
1. Chorismate <=> Prephenate (R01715, EC 5.4.99.5). Catalysed by chorismate mutase / prephenate dehydratase: C7S18_12590; chorismate mutase / prephenate dehydrogenase: C7S18_16400.
2. Prephenate => Phenylpyruvate. Prephenate <=> Phenylpyruvate + H2O + CO2 (R01373, EC 4.2.1.51). Catalysed by chorismate mutase / prephenate dehydratase: C7S18_12590.
3. Phenylpyruvate => L-Phenylalanine. L-Phenylalanine + 2-Oxoglutarate <=> Phenylpyruvate + L-Glutamate (R00694, EC 2.6.1.1, 2.6.1.9). Catalysed by aspartate aminotransferase: C7S18_10665; histidinol-phosphate aminotransferase: hisC, C7S18_12585.

Tyrosine biosynthesis, chorismate => HPP => tyrosine (module M00025, partly present):
1. Chorismate => Prephenate. Reaction R01715 (C7S18_12590, C7S18_16400), as in step 1 of module M00024.
2. Prephenate => 3-(4-Hydroxyphenyl)pyruvate. Prephenate + NAD+ <=> 3-(4-Hydroxyphenyl)pyruvate + CO2 + NADH + H+ (R01728, EC 1.3.1.12). Catalysed by chorismate mutase / prephenate dehydrogenase: C7S18_16400.
3. 3-(4-Hydroxyphenyl)pyruvate => L-Tyrosine. L-Tyrosine + 2-Oxoglutarate <=> 3-(4-Hydroxyphenyl)pyruvate + L-Glutamate (R00734, EC 2.6.1.1, 2.6.1.9). Catalysed by aspartate aminotransferase: C7S18_10665; histidinol-phosphate aminotransferase: hisC, C7S18_12585.

Isoleucine biosynthesis, pyruvate => 2-oxobutanoate (module M00535, partly present):
1. Pyruvate => (R)-2-Methylmalate. Reaction R07399. No gene is listed for this step.
2. (R)-2-Methylmalate => 2-Methylmaleate. (R)-2-Methylmalate <=> 2-Methylmaleate + H2O (R03896, EC 4.2.1.35). Catalysed by 3-isopropylmalate/(R)-2-methylmalate dehydratase large subunit: leuC (C7S18_06680); 3-isopropylmalate/(R)-2-methylmalate dehydratase small subunit: leuD (C7S18_06685).
3. 2-Methylmaleate => D-erythro-3-Methylmalate. 2-Methylmaleate + H2O <=> D-erythro-3-Methylmalate (R03898, EC 4.2.1.35). Catalysed by 3-isopropylmalate/(R)-2-methylmalate dehydratase large subunit: leuC; 3-isopropylmalate/(R)-2-methylmalate dehydratase small subunit: leuD.
4. D-erythro-3-Methylmalate => 2-Oxobutanoate. 2-Oxobutanoate + CO2 + NADH + H+ <=> D-erythro-3-Methylmalate + NAD+ (R00994, EC 1.1.1.85). Catalysed by 3-isopropylmalate dehydrogenase: leuB (C7S18_06690).

Serine biosynthesis, glycerate-3P => serine (module M00020, partly present):
1. 3-Phospho-D-glycerate <=> 3-Phosphonooxypyruvate. 3-Phospho-D-glycerate + NAD+ <=> 3-Phosphonooxypyruvate + NADH + H+ (R01513, EC 1.1.1.95). Catalysed by D-3-phosphoglycerate dehydrogenase / 2-oxoglutarate reductase: C7S18_12595.
2. 3-Phosphonooxypyruvate <=> O-Phospho-L-serine. O-Phospho-L-serine + 2-Oxoglutarate <=> 3-Phosphonooxypyruvate + L-Glutamate (R04173, EC 2.6.1.52). Catalysed by phosphoserine aminotransferase: C7S18_12600.
3. O-Phospho-L-serine => L-Serine. Reaction R00582. No gene is listed for this step.

Further reactions:
L-Threonine => 2-Oxobutanoate. L-Threonine <=> 2-Oxobutanoate + Ammonia (R00996, EC 4.3.1.19). Catalysed by threonine dehydratase: ilvA (C7S18_12675).
L-Methionine => S-Adenosyl-L-methionine. Orthophosphate + Diphosphate + S-Adenosyl-L-methionine <=> ATP + L-Methionine + H2O (R00177, EC 2.5.1.6). Catalysed by S-adenosylmethionine synthetase: C7S18_14405.
N-Acetylornithine => L-Ornithine. N-Acetylornithine + H2O <=> Acetate + L-Ornithine (R00669, EC 3.5.1.16). Catalysed by acetylornithine deacetylase: C7S18_05965.
L-Arginine => L-Ornithine + Urea. L-Arginine + H2O <=> L-Ornithine + Urea (R00551, EC 3.5.3.1). Catalysed by arginase: rocF (C7S18_16245).
D-Fructose 6-phosphate <=> D-Fructose 1,6-bisphosphate. ATP + D-Fructose 6-phosphate <=> ADP + D-Fructose 1,6-bisphosphate (R00756, EC 2.7.1.11). Catalysed by ATP-dependent phosphofructokinase / diphosphate-dependent phosphofructokinase: C7S18_00400.
D-Fructose 1,6-bisphosphate <=> D-Glyceraldehyde 3-phosphate. D-Fructose 1,6-bisphosphate <=> Glycerone phosphate + D-Glyceraldehyde 3-phosphate (R01068, EC 4.1.2.13). Catalysed by fructose-bisphosphate aldolase, class I: C7S18_14545.
L-Arogenate => L-Phenylalanine. L-Arogenate <=> L-Phenylalanine + H2O + CO2 (R00691, EC 4.2.1.51). Catalysed by chorismate mutase / prephenate dehydratase: C7S18_12590.
O-Acetyl-L-serine + Hydrogen sulfide => L-Cysteine. O-Acetyl-L-serine + Hydrogen sulfide <=> L-Cysteine + Acetate (R00897, EC 2.5.1.47). Catalysed by cysteine synthase: C7S18_02520, cysK (C7S18_07240).
D-Ribose 5-phosphate => 5-Phospho-alpha-D-ribose 1-diphosphate. ATP + D-Ribose 5-phosphate <=> AMP + 5-Phospho-alpha-D-ribose 1-diphosphate (R01049, EC 2.7.6.1). Catalysed by ribose-phosphate pyrophosphokinase: C7S18_10090.
3-Methyl-2-oxobutanoic acid => alpha-Isopropylmalate. alpha-Isopropylmalate + CoA <=> Acetyl-CoA + 3-Methyl-2-oxobutanoic acid + H2O (R01213, EC 2.3.3.13). Catalysed by 2-isopropylmalate synthase: C7S18_06675.
alpha-Isopropylmalate => (2R,3S)-3-Isopropylmalate. (2R,3S)-3-Isopropylmalate <=> alpha-Isopropylmalate (R10170, EC 4.2.1.33). Catalysed by 3-isopropylmalate/(R)-2-methylmalate dehydratase large subunit: leuC; 3-isopropylmalate/(R)-2-methylmalate dehydratase small subunit: leuD.
(2R,3S)-3-Isopropylmalate => 4-Methyl-2-oxopentanoate. (2R,3S)-3-Isopropylmalate + NAD+ <=> 4-Methyl-2-oxopentanoate + CO2 + NADH + H+ (R10052, EC 1.1.1.85). Catalysed by 3-isopropylmalate dehydrogenase: leuB.
L-Aspartate <=> Oxaloacetate. L-Aspartate + 2-Oxoglutarate <=> Oxaloacetate + L-Glutamate (R00355, EC 2.6.1.1). Catalysed by aspartate aminotransferase: C7S18_10665.
L-Aspartate => L-Asparagine. ATP + L-Aspartate + L-Glutamine + H2O <=> AMP + Diphosphate + L-Asparagine + L-Glutamate (R00578, EC 6.3.5.4). Catalysed by asparagine synthase (glutamine-hydrolysing): C7S18_22530, asnB (C7S18_23110).
L-Glutamate => L-Glutamine. ATP + L-Glutamate + Ammonia <=> ADP + Orthophosphate + L-Glutamine (R00253, EC 6.3.1.2). Catalysed by glutamine synthetase: C7S18_04295, C7S18_04305, C7S18_09995, glnA (C7S18_17040).
L-Glutamine => L-Glutamate. 2 L-Glutamate + NADP+ <=> L-Glutamine + 2-Oxoglutarate + NADPH + H+ (R00114, EC 1.4.1.13). Catalysed by glutamate synthase (NADPH) large chain: C7S18_11085; glutamate synthase (NADPH) small chain: C7S18_11080.
L-Threonine <=> Glycine. L-Threonine <=> Glycine + Acetaldehyde (R00751, EC 4.1.2.48). Catalysed by threonine aldolase: C7S18_17420.
Glycine <=> L-Serine. 5,10-Methylenetetrahydrofolate + Glycine + H2O <=> Tetrahydrofolate + L-Serine (R00945, EC 2.1.2.1). Catalysed by glycine hydroxymethyltransferase: glyA (C7S18_18345).
L-Serine => Pyruvate. L-Serine <=> Pyruvate + Ammonia (R00220, EC 4.3.1.17, 4.3.1.19). Catalysed by L-serine dehydratase: C7S18_01880; threonine dehydratase: ilvA.
L-Ornithine => L-Proline. L-Ornithine <=> L-Proline + Ammonia (R00671, EC 4.3.1.12). Catalysed by ornithine cyclodeaminase: C7S18_00305.
2-Oxoglutarate <=> L-Glutamate. L-Alanine + 2-Oxoglutarate <=> Pyruvate + L-Glutamate (R00258, EC 2.6.1.2). Catalysed by alanine-synthesizing transaminase: C7S18_19000.
(S)-1-Pyrroline-5-carboxylate => L-Proline. L-Proline + NAD+ <=> (S)-1-Pyrroline-5-carboxylate + NADH + H+ (R01248, EC 1.5.1.2). Catalysed by pyrroline-5-carboxylate reductase: C7S18_03850.
O-Phospho-L-serine => L-Cysteine. O-Phospho-L-serine + Hydrogen sulfide <=> L-Cysteine + Orthophosphate (R07274, EC 2.5.1.47). Catalysed by cysteine synthase: C7S18_02520, cysK.
L-Phenylalanine => L-Tyrosine. Tetrahydrobiopterin + L-Phenylalanine + Oxygen <=> Dihydrobiopterin + L-Tyrosine + H2O (R01795, EC 1.14.16.1). Catalysed by phenylalanine-4-hydroxylase: C7S18_20715.
L-Histidinol => L-Histidine. L-Histidinol + 2 NAD+ + H2O <=> L-Histidine + 2 NADH + 2 H+ (R01158, EC 1.1.1.23). Catalysed by histidinol dehydrogenase: hisD.
L-Leucine <=> 4-Methyl-2-oxopentanoate. L-Leucine + 2-Oxoglutarate <=> 4-Methyl-2-oxopentanoate + L-Glutamate (R01090, EC 2.6.1.42). Catalysed by branched-chain amino acid aminotransferase: C7S18_01805, C7S18_12670.

Modules complete in this genome:
Shikimate pathway, phosphoenolpyruvate + erythrose-4P => chorismate (M00022)
Tryptophan biosynthesis, chorismate => tryptophan (M00023)
Histidine biosynthesis, PRPP => histidine (M00026)
Cysteine biosynthesis, homocysteine + serine => cysteine (M00338)
Citrate cycle, first carbon oxidation, oxaloacetate => 2-oxoglutarate (M00010)
Glycolysis, core module involving three-carbon compounds (M00002)
PRPP biosynthesis, ribose-5P => PRPP (M00005)
Proline biosynthesis, glutamate => proline (M00015)
Threonine biosynthesis, aspartate => homoserine => threonine (M00018)
Leucine biosynthesis, 2-oxoisovalerate => 2-oxoisocaproate (M00432)
